Rhodosporidium toruloides-GEM_v1.3.0 (ranaabarghout/kinGEMs): Autophagy - yeast
Organism: Rhodotorula toruloides NP11
13 reactions and 6 genes.
The model file names no subsystems; reactions are grouped by the subsystem or pathway that their identifiers have in BiGG, VMH, KEGG or MetaCyc, so a group may be only a fragment of its pathway.

reaction | equation | compartment | EC | gene rule | PMID
inositol-1,4,5-triphosphate 6-kinase, nucleus | 1D-myo-inositol 1,4,5-trisphosphate + ATP + H+ => 1D-myo-inositol 1,4,5,6-tetrakisphosphate + ADP | nucleus | 2.7.1.151 | RHTO_06284 | -
inositol-1,4,5,6- tetrakisphosphate 3-kinase, nucleus | 1D-myo-inositol 1,4,5,6-tetrakisphosphate + ATP + H+ => ADP + myo-inositol 1,3,4,5,6-pentakisphosphate | nucleus | 2.7.1.151 | RHTO_06284 | -
inositol-1,4,5-trisphosphate 3-kinase, nucleus | 1D-myo-inositol 1,4,5-trisphosphate + ATP + H+ => 1D-myo-inositol 1,3,4,5-tetrakisphosphate + ADP | nucleus | 2.7.1.151 | RHTO_06284 | -
inositol-1,3,4,5-triphosphate 6-kinase, nucleus | 1D-myo-inositol 1,3,4,5-tetrakisphosphate + ATP + H+ => ADP + myo-inositol 1,3,4,5,6-pentakisphosphate | nucleus | 2.7.1.151 | RHTO_06284 | -
serine palmitotransferase | L-serine + palmitoyl-CoA => 3-ketosphinganine + CO2 + CoA | endoplasmic reticulum | 2.3.1.50 | RHTO_01432 and RHTO_06834 | -
L-aspartate transport | H+ [vacuole] + L-asparagine [vacuole] => H+ [cytoplasm] + L-asparagine [cytoplasm] | several | - | RHTO_03777 or RHTO_04969 | -
L-glutamine transport | H+ [vacuole] + L-glutamine [vacuole] => H+ [cytoplasm] + L-glutamine [cytoplasm] | several | - | RHTO_03777 or RHTO_04969 | -
L-isoleucine transport | L-isoleucine [vacuole] => L-isoleucine [cytoplasm] | several | - | RHTO_06993 | -
L-isoleucine transport | H+ [vacuole] + L-isoleucine [vacuole] => H+ [cytoplasm] + L-isoleucine [cytoplasm] | several | - | RHTO_03777 or RHTO_04969 | -
L-leucine transport, vacuoluar | L-leucine [vacuole] => L-leucine [cytoplasm] | several | - | RHTO_06993 | -
L-leucine transport, vacuoluar | H+ [vacuole] + L-leucine [vacuole] => H+ [cytoplasm] + L-leucine [cytoplasm] | several | - | RHTO_03777 or RHTO_04969 | -
L-tyrosine transport | L-tyrosine [vacuole] => L-tyrosine [cytoplasm] | several | - | RHTO_06993 | -
L-tyrosine transport | H+ [vacuole] + L-tyrosine [vacuole] => H+ [cytoplasm] + L-tyrosine [cytoplasm] | several | - | RHTO_03777 or RHTO_04969 | -